AGORA 1.03 Campylobacter jejuni jejuni M1: CoA synthesis
Organism: Campylobacter jejuni jejuni M1
10 reactions and 6 genes.

1. acyl-carrier protein synthase, EC 2.7.8.7
   apoprotein + CoA -> acyl carrier protein + H+ + adenosine 3,5-bismonophosphate(4-)  (cytosol)
   Genes: 645464.7.peg.1347

2. 3-methyl-2-oxobutanoate hydroxymethyltransferase, EC 2.1.2.11
   3-methyl-2-oxobutanoate + H2O + 5,10-Methylenetetrahydrofolate -> 2-Dehydropantoate + 5,6,7,8-Tetrahydrofolate  (cytosol)

3. 2 dehydropantoate 2 reductase
   2-Dehydropantoate + H+ + NADPH <-> NADP+ + (R)-Pantoate  (cytosol)
   Genes: 645464.7.peg.600

4. pantothenate synthase, EC 6.3.2.1
   beta-alanine + ATP + (R)-Pantoate -> AMP + H+ + (R)-Pantothenate + Diphosphate  (cytosol)

5. Pantothenate Kinase, EC 2.7.1.33
   ATP + (R)-Pantothenate -> D-4-Phosphopantothenate + ADP + H+  (cytosol)
   Genes: 645464.7.peg.374

6. Phosphopantothenate-Cysteine Ligase, EC 6.3.2, 6.3.2.5
   D-4-Phosphopantothenate + ATP + L-cysteine -> N-((R)-4-Phosphopantothenoyl)-L-cysteine + AMP + H+ + Diphosphate  (cytosol)
   Genes: 645464.7.peg.788

7. Phosphopantothenoylcysteine Decarboxylase, EC 4.1.1.36
   N-((R)-4-Phosphopantothenoyl)-L-cysteine + H+ -> CO2 + Pantetheine 4-phosphate  (cytosol)
   Genes: 645464.7.peg.788 and 645464.7.peg.788

8. Phosphopantetheine Adenylyltransferase (Ec 2.7.7.3)
   ATP + H+ + Pantetheine 4-phosphate -> Dephospho-CoA + Diphosphate  (cytosol)
   Genes: 645464.7.peg.733

9. Dephospho Coenzyme A Kinase, EC 2.7.1.24
   ATP + Dephospho-CoA -> ADP + CoA + H+  (cytosol)
   Genes: 645464.7.peg.1456

10. (R)-4-Phosphopantothenate:L-Cysteine Ligase Ec:6.3.2.5
   D-4-Phosphopantothenate + CTP + L-cysteine -> N-((R)-4-Phosphopantothenoyl)-L-cysteine + CMP + H+ + Diphosphate  (cytosol)
   Genes: 645464.7.peg.788